One subsystem of BiGGr 562_50524, a genome-scale metabolic model of Escherichia coli (genome 562.50524): 72 reactions and 54 genes.
The model file names no subsystems; reactions are grouped by the subsystem or pathway that their identifiers have in BiGG, VMH, KEGG or MetaCyc, so a group may be only a fragment of its pathway.

1. sedoheptulose 7-phosphate isomerase, EC 5.3.1.28
   sedoheptulose 7-phosphate(2-) => D-glycero-D-manno-heptose 7-phosphate(2-)  (cytosol)
   Genes: DKLNOOIN_02170

2. D-glycero-D-manno-heptose 7-phosphate kinase
   ATP(4-) + D-glycero-D-manno-heptose 7-phosphate(2-) => ADP(3-) + D-glycero-beta-D-manno-heptose 1,7-bisphosphate(4-) + hydron  (cytosol)
   Genes: DKLNOOIN_03920

3. D-glycero-D-manno-heptose 1,7-bisphosphate phosphatase
   D-glycero-beta-D-manno-heptose 1,7-bisphosphate(4-) + H2O => D-glycero-beta-D-manno-heptose 1-phosphate(2-) + phosphate  (cytosol)
   Genes: DKLNOOIN_02191
   Rhea 28518

4. D-glycero-D-manno-hepose 1-phosphate adenyltransferase, EC 2.7.7.70
   ATP(4-) + D-glycero-beta-D-manno-heptose 1-phosphate(2-) + hydron => ADP-D-glycero-beta-D-manno-heptose(2-) + diphosphate(3-)  (cytosol)
   Genes: DKLNOOIN_03920
   Rhea 27465

5. ADP-D-glycero-D-manno-heptose epimerase, EC 5.1.3.20
   ADP-D-glycero-beta-D-manno-heptose(2-) => ADP-L-glycero-beta-D-manno-heptose(2-)  (cytosol)
   Genes: DKLNOOIN_03356
   Rhea 17577

6. Heptosyltransferase IV (LPS core synthesis)
   Glucosyl-glucosyl-galactosyl-glucosyl-inner core oligosaccharide lipid A + ADP-L-glycero-beta-D-manno-heptose(2-) => Core oligosaccharide lipid A + ADP(3-) + hydron  (cytosol)
   Genes: DKLNOOIN_03352

7. Core oligosaccharide lipid A transport via ABC system (periplasm)
   Core oligosaccharide lipid A [cytosol] + ATP(4-) [cytosol] + H2O [cytosol] => Core oligosaccharide lipid A [periplasm] + ADP(3-) [cytosol] + hydron [cytosol] + phosphate [cytosol]
   Genes: DKLNOOIN_01399

8. O16 anitgen (x4) ligase (periplasm)
   Core oligosaccharide lipid A + (O16 antigen)x4 undecaprenyl diphosphate => (O16 antigen)x4 core oligosaccharide lipid A + hydron + ditrans,polycis-undecaprenyl diphosphate(3-)  (periplasm)
   Genes: DKLNOOIN_03353

9. O16 antigen (x4) core oligosaccharide lipid A transport via ABC system (periplasm to extracellular)
   (O16 antigen)x4 core oligosaccharide lipid A [periplasm] + ATP(4-) [cytosol] + H2O [cytosol] => (O16 antigen)x4 core oligosaccharide lipid A [extracellular space] + ADP(3-) [cytosol] + hydron [cytosol] + phosphate [cytosol]
   Genes: DKLNOOIN_02603 and DKLNOOIN_02604 and DKLNOOIN_03780 and DKLNOOIN_03778 and DKLNOOIN_03779 and DKLNOOIN_02347 and DKLNOOIN_01772

10. Lipid A core kinase (periplasm)
   Core oligosaccharide lipid A + ditrans,polycis-undecaprenyl diphosphate(3-) => Core oligosaccharide lipid A diphosphate + ditrans,polycis-undecaprenyl phosphate(2-)  (periplasm)
   Genes: DKLNOOIN_04870

11. Core oligosaccharide lipid A diphosphate transport via ABC system (periplasm to extracellular)
   Core oligosaccharide lipid A diphosphate [periplasm] + ATP(4-) [cytosol] + H2O [cytosol] => Core oligosaccharide lipid A diphosphate [extracellular space] + ADP(3-) [cytosol] + hydron [cytosol] + phosphate [cytosol]
   Genes: DKLNOOIN_02603 and DKLNOOIN_02604 and DKLNOOIN_03780 and DKLNOOIN_03778 and DKLNOOIN_03779 and DKLNOOIN_02347 and DKLNOOIN_01772

12. undecaprenyl phosphate transport (cytoplasm to periplasm)
   ditrans,polycis-undecaprenyl phosphate(2-) [periplasm] => ditrans,polycis-undecaprenyl phosphate(2-) [cytosol]

13. Undecaprenyl phosphate-L-Ara4FN transferase
   ditrans,polycis-undecaprenyl phosphate(2-) + UDP-4-deoxy-4-formamido-beta-L-arabinopyranose(2-) => Undecaprenyl phosphate-4-amino-4-formyl-L-arabinose + UDP(3-)  (cytosol)
   Genes: DKLNOOIN_04789

14. Undecaprenyl phosphate-L-Ara4FN formylase
   Undecaprenyl phosphate-4-amino-4-formyl-L-arabinose + H2O => Undecaprenyl phosphate-4-amino-4-deoxy-L-arabinose + formate  (cytosol)
   Genes: DKLNOOIN_04787

15. Transport (cytoplasm to periplasm)
   Undecaprenyl phosphate-4-amino-4-deoxy-L-arabinose [cytosol] => Undecaprenyl phosphate-4-amino-4-deoxy-L-arabinose [periplasm]
   Genes: DKLNOOIN_04784 and DKLNOOIN_04785

16. 4-amino-4-deoxy-L-arabinotransferase (LPS lipid A modification, periplasmic face of membrane))
   Core oligosaccharide lipid A + Undecaprenyl phosphate-4-amino-4-deoxy-L-arabinose => 4-Amino-4-deoxy-L-arabinose modified core oligosaccharide lipid A + ditrans,polycis-undecaprenyl phosphate(2-)  (periplasm)
   Genes: DKLNOOIN_04786

17. Arabinose modified core oligosaccharide lipid A transport via ABC system (periplasm to extracellular)
   4-Amino-4-deoxy-L-arabinose modified core oligosaccharide lipid A [periplasm] + ATP(4-) [cytosol] + H2O [cytosol] => 4-Amino-4-deoxy-L-arabinose modified core oligosaccharide lipid A [extracellular space] + ADP(3-) [cytosol] + hydron [cytosol] + phosphate [cytosol]
   Genes: DKLNOOIN_02603 and DKLNOOIN_02604 and DKLNOOIN_03780 and DKLNOOIN_03778 and DKLNOOIN_03779 and DKLNOOIN_02347 and DKLNOOIN_01772

18. Enterobacterial common antigen (x4) O-antigen ligase (periplasm)
   Core oligosaccharide lipid A + (enterobacterial common antigen)x4 undecaprenyl-diphosphate => (enterobacterial common antigen)x4 core oligosaccharide lipid A + hydron + ditrans,polycis-undecaprenyl diphosphate(3-)  (periplasm)
   Genes: DKLNOOIN_03353

19. Enterobacterial common antigen (x4) core oligosaccharide lipid A transport via ABC system (periplasm to extracellular)
   (enterobacterial common antigen)x4 core oligosaccharide lipid A [periplasm] + ATP(4-) [cytosol] + H2O [cytosol] => (enterobacterial common antigen)x4 core oligosaccharide lipid A [extracellular space] + ADP(3-) [cytosol] + hydron [cytosol] + phosphate [cytosol]
   Genes: DKLNOOIN_02603 and DKLNOOIN_02604 and DKLNOOIN_03780 and DKLNOOIN_03778 and DKLNOOIN_03779 and DKLNOOIN_02347 and DKLNOOIN_01772

20. Core oligosaccharide lipid A transport via ABC system (periplasm to extracellular)
   Core oligosaccharide lipid A [periplasm] + ATP(4-) [cytosol] + H2O [cytosol] => Core oligosaccharide lipid A [extracellular space] + ADP(3-) [cytosol] + hydron [cytosol] + phosphate [cytosol]
   Genes: DKLNOOIN_01772 and DKLNOOIN_03779 and DKLNOOIN_02603 and DKLNOOIN_03778 and DKLNOOIN_03780 and DKLNOOIN_02347 and DKLNOOIN_02604

21. Core oligosaccharide lipid A:hexadecanoate transferase (n-C16:0) (extracellular membrane)
   Core oligosaccharide lipid A + hydron + hexadecanoate => Hepta-acylated core oligosaccharide lipid A (E. coli) + H2O  (extracellular space)
   Genes: DKLNOOIN_01790

22. heptosyltransferase I (LPS core synthesis), EC 2.4
   ADP-L-glycero-beta-D-manno-heptose(2-) + (Kdo)2-lipid A(6-) (E. coli) => ADP(3-) + hydron + heptosyl-(KDO)2-lipid A(6-)  (cytosol)
   Genes: DKLNOOIN_03354
   Rhea 28402

23. Heptosyltransferase II (LPS core synthesis)
   ADP-L-glycero-beta-D-manno-heptose(2-) + heptosyl-(KDO)2-lipid A(6-) => Heptosyl-heptosyl-kdo2-lipidA + ADP(3-) + hydron  (cytosol)
   Genes: DKLNOOIN_03355

24. LPS heptose kinase I (LPS core synthesis)
   Heptosyl-heptosyl-kdo2-lipidA + ATP(4-) => Phospho-heptosyl-heptosyl-kdo2-lipidA + ADP(3-) + hydron  (cytosol)
   Genes: DKLNOOIN_03345

25. Heptosyltransferase III (LPS core synthesis)
   Phospho-heptosyl-heptosyl-kdo2-lipidA + ADP-L-glycero-beta-D-manno-heptose(2-) => Heptosyl-phospho-heptosyl-heptosyl-kdo2-lipidA + ADP(3-) + hydron  (cytosol)
   Genes: DKLNOOIN_03343

26. LPS heptose kinase II (LPS core synthesis)
   Heptosyl-phospho-heptosyl-heptosyl-kdo2-lipidA + ATP(4-) => Phospho-heptosyl-phospho-heptosyl-heptosyl-kdo2-lipidA + ADP(3-) + hydron  (cytosol)
   Genes: DKLNOOIN_03350

27. 3-deoxy-D-manno-octulosonic acid transferase III (LPS core biosynthesis)
   Phospho-heptosyl-phospho-heptosyl-heptosyl-kdo2-lipidA + CMP-3-deoxy-beta-D-manno-octulosonate(2-) => Kdo-phospho-heptosyl-phospho-heptosyl-heptosyl-kdo2-lipidA + cytidine 5'-monophosphate(2-) + hydron  (cytosol)
   Genes: DKLNOOIN_03351

28. Rhamnosyltransferase I (LPS core biosynthesis)
   Kdo-phospho-heptosyl-phospho-heptosyl-heptosyl-kdo2-lipidA + dTDP-6-deoxy-beta-L-mannose(2-) => Inner core oligosaccharide lipid A (E coli) + dTDP(3-) + hydron  (cytosol)
   Genes: DKLNOOIN_03346

29. Glucosyltransferase I (LPS core synthesis)
   Inner core oligosaccharide lipid A (E coli) + UDP-alpha-D-glucose(2-) => Glucosyl-inner core oligosaccharide lipid A + hydron + UDP(3-)  (cytosol)
   Genes: DKLNOOIN_03344

30. Galactosyltransferase I (LPS core synthesis)
   Glucosyl-inner core oligosaccharide lipid A + UDP-alpha-D-glucose(2-) => Galactosyl-glucosyl-inner core oligosaccharide lipid A + hydron + UDP(3-)  (cytosol)
   Genes: DKLNOOIN_03347

31. Glucosyltransferase II (LPS core synthesis)
   Galactosyl-glucosyl-inner core oligosaccharide lipid A + UDP-alpha-D-glucose(2-) => Glucosyl-galactosyl-glucosyl-inner core oligosaccharide lipid A + hydron + UDP(3-)  (cytosol)
   Genes: DKLNOOIN_03348

32. Glucosyltransferase III (LPS core synthesis)
   Glucosyl-galactosyl-glucosyl-inner core oligosaccharide lipid A + UDP-alpha-D-glucose(2-) => Glucosyl-glucosyl-galactosyl-glucosyl-inner core oligosaccharide lipid A + hydron + UDP(3-)  (cytosol)
   Genes: DKLNOOIN_03349

33. 3-deoxy -D-manno-octulosonic -acid 8-phosphate synthase, EC 2.5.1.55
   aldehydo-D-arabinose 5-phosphate(2-) + H2O + phosphonatoenolpyruvate => 3-deoxy-alpha-D-manno-2-octulosonate-8-phosphate(3-) + phosphate  (cytosol)
   Genes: DKLNOOIN_01050
   Rhea 14053

34. 3-deoxy-manno-octulosonate-8-phosphatase, EC 3.1.3.45
   H2O + 3-deoxy-alpha-D-manno-2-octulosonate-8-phosphate(3-) => 3-deoxy-alpha-D-manno-oct-2-ulosonate + phosphate  (cytosol)
   Genes: DKLNOOIN_03781
   Rhea 11500

35. 3-deoxy-manno-octulosonate cytidylyltransferase, EC 2.7.7.38
   CTP(4-) + 3-deoxy-alpha-D-manno-oct-2-ulosonate => CMP-3-deoxy-beta-D-manno-octulosonate(2-) + diphosphate(3-)  (cytosol)
   Genes: DKLNOOIN_04028
   Rhea 23448

36. 3-deoxy-D-manno-octulosonic acid transferase, EC 2.4.99.12
   CMP-3-deoxy-beta-D-manno-octulosonate(2-) + lipid IVA(4-) => cytidine 5'-monophosphate(2-) + hydron + (KDO)-lipid IVA(5-)  (cytosol)
   Genes: DKLNOOIN_03342
   Rhea 28066

37. 3-deoxy-D-manno-octulosonic acid transferase, EC 2.4.99.13
   CMP-3-deoxy-beta-D-manno-octulosonate(2-) + (KDO)-lipid IVA(5-) => cytidine 5'-monophosphate(2-) + hydron + (KDO)2-lipid IVA(6-)  (cytosol)
   Genes: DKLNOOIN_03342
   Rhea 28062

38. Endotoxin Synthesis (lauroyl transferase)
   Dodecanoyl-ACP (n-C12:0ACP) + (KDO)2-lipid IVA(6-) => Acyl carrier protein + KDO(2)-lipid IV(A) with laurate  (cytosol)
   Genes: DKLNOOIN_01282

39. UDP-N-acetylglucosamine acyltransferase
   (R)-3-Hydroxytetradecanoyl-[acyl-carrier protein] + UDP-N-acetyl-alpha-D-glucosamine(2-) <=> Acyl carrier protein + UDP-3-O-[(3R)-3-hydroxytetradecanoyl]-N-acetylglucosamine(2-)  (cytosol)
   Genes: DKLNOOIN_01243 and DKLNOOIN_02212

40. UDP-3-O-acetylglucosamine deacetylase, EC 3.5.1.108
   H2O + UDP-3-O-[(3R)-3-hydroxytetradecanoyl]-N-acetylglucosamine(2-) => acetate + UDP-3-O-[(3R)-3-hydroxytetradecanoyl]-alpha-D-glucosamine(1-)  (cytosol)
   Genes: DKLNOOIN_02304
   Rhea 25209

41. UDP-3-O-(3-hydroxymyristoyl)glucosamine acyltransferase
   (R)-3-Hydroxytetradecanoyl-[acyl-carrier protein] + UDP-3-O-[(3R)-3-hydroxytetradecanoyl]-alpha-D-glucosamine(1-) => Acyl carrier protein + UDP-2,3-bis(3-hydroxytetradecanoyl)glucosamine + hydron  (cytosol)
   Genes: DKLNOOIN_02214

42. UDP-sugar hydrolase
   UDP-2,3-bis(3-hydroxytetradecanoyl)glucosamine + H2O => 2 hydron + lipid X(2-) + uridine 5'-monophosphate(2-)  (cytosol)
   Genes: DKLNOOIN_01868

43. Lipid A disaccaride synthase
   UDP-2,3-bis(3-hydroxytetradecanoyl)glucosamine + lipid X(2-) => hydron + 2,3,2',3'-tetrakis(3-hydroxytetradecanoyl)-alpha-D-glucosaminyl-1,6-beta-D-glucosamine 1-phosphate(2-) + UDP(3-)  (cytosol)
   Genes: DKLNOOIN_02211

44. Tetraacyldisaccharide 4'kinase, EC 2.7.1.130
   ATP(4-) + 2,3,2',3'-tetrakis(3-hydroxytetradecanoyl)-alpha-D-glucosaminyl-1,6-beta-D-glucosamine 1-phosphate(2-) => ADP(3-) + hydron + lipid IVA(4-)  (cytosol)
   Genes: DKLNOOIN_01398
   Rhea 20700

45. Endotoxin Synthesis (myristoyl transferase)
   KDO(2)-lipid IV(A) with laurate + Myristoyl-ACP (n-C14:0ACP) => Acyl carrier protein + (Kdo)2-lipid A(6-) (E. coli)  (cytosol)
   Genes: DKLNOOIN_00460

46. lipid A transport via ABC system (periplasm)
   ATP(4-) [cytosol] + H2O [cytosol] + (Kdo)2-lipid A(6-) (E. coli) [cytosol] => ADP(3-) [cytosol] + hydron [cytosol] + (Kdo)2-lipid A(6-) (E. coli) [periplasm] + phosphate [cytosol]
   Genes: DKLNOOIN_01399

47. Phosphoethanolamine transferase (c-C16:1)
   Phosphatidylethanolamine (dihexadec-9enoyl, n-C16:1) + (Kdo)2-lipid A(6-) (E. coli) => 1,2-di-palmitoleoyl-2-sn-glycerol + Phosphoethanolamine KDO(2)-lipid (A)  (periplasm)
   Genes: DKLNOOIN_03428

48. Phosphoethanolamine lipid A transport via ABC system (periplasm to extracellular)
   Phosphoethanolamine KDO(2)-lipid (A) [periplasm] + ATP(4-) [cytosol] + H2O [cytosol] => Phosphoethanolamine KDO(2)-lipid (A) [extracellular space] + ADP(3-) [cytosol] + hydron [cytosol] + phosphate [cytosol]
   Genes: DKLNOOIN_02603 and DKLNOOIN_02604 and DKLNOOIN_03780 and DKLNOOIN_03778 and DKLNOOIN_03779 and DKLNOOIN_02347 and DKLNOOIN_01772

49. lipid A transport via ABC system (periplasm to extracellular)
   ATP(4-) [cytosol] + H2O [cytosol] + (Kdo)2-lipid A(6-) (E. coli) [periplasm] => ADP(3-) [cytosol] + hydron [cytosol] + (Kdo)2-lipid A(6-) (E. coli) [extracellular space] + phosphate [cytosol]
   Genes: DKLNOOIN_02603 and DKLNOOIN_02604 and DKLNOOIN_03780 and DKLNOOIN_03778 and DKLNOOIN_03779 and DKLNOOIN_02347 and DKLNOOIN_01772

50. Lipid A:hexadecanoate transferase (n-C16:0) (extracellular membrane)
   hydron + hexadecanoate + (Kdo)2-lipid A(6-) (E. coli) => Hepta-acylated KDO(2)-lipid (A) + H2O  (extracellular space)
   Genes: DKLNOOIN_01790

51. Phosphoethanolamine transferase (c-C16:1)
   Phosphatidylethanolamine (dioctadec-11-enoyl, n-C18:1) + (Kdo)2-lipid A(6-) (E. coli) => 1,2-di-[(11Z)-octadecenoyl]glycerol + Phosphoethanolamine KDO(2)-lipid (A)  (periplasm)
   Genes: DKLNOOIN_03428

52. Endotoxin Synthesis (palmitoleoyl ACP)
   Cis-hexadec-9-enoyl-[acyl-carrier protein] (n-C16:1) + (KDO)2-lipid IVA(6-) => Acyl carrier protein + KDO(2)-lipid IV(A) with palmitoleoyl  (cytosol)
   Genes: DKLNOOIN_04674

53. Endotoxin Synthesis (myristoyl transferase)
   KDO(2)-lipid IV(A) with palmitoleoyl + Myristoyl-ACP (n-C14:0ACP) => Acyl carrier protein + Cold adapted KDO(2)-lipid (A)  (cytosol)
   Genes: DKLNOOIN_00460

54. Lipid (cold) A transport via ABC system (periplasm)
   Cold adapted KDO(2)-lipid (A) [cytosol] + ATP(4-) [cytosol] + H2O [cytosol] => Cold adapted KDO(2)-lipid (A) [periplasm] + ADP(3-) [cytosol] + hydron [cytosol] + phosphate [cytosol]
   Genes: DKLNOOIN_01399

55. Cold lipid A transport via ABC system (periplasm to extracellular)
   Cold adapted KDO(2)-lipid (A) [periplasm] + ATP(4-) [cytosol] + H2O [cytosol] => Cold adapted KDO(2)-lipid (A) [extracellular space] + ADP(3-) [cytosol] + hydron [cytosol] + phosphate [cytosol]
   Genes: DKLNOOIN_02603 and DKLNOOIN_02604 and DKLNOOIN_03780 and DKLNOOIN_03778 and DKLNOOIN_03779 and DKLNOOIN_02347 and DKLNOOIN_01772

56. enterobacterial common antigen transferase (flippase, cytoplasm to periplasm)
   alpha-D-FucNAc4-(1->4)-beta-D-ManNAcA-(1->4)-D-GlcNAc-undecaprenyl diphosphate(3-) [cytosol] => alpha-D-FucNAc4-(1->4)-beta-D-ManNAcA-(1->4)-D-GlcNAc-undecaprenyl diphosphate(3-) [periplasm]
   Genes: DKLNOOIN_03183

57. Enterobacterial common antigen polymerase (periplasm)
   2 alpha-D-FucNAc4-(1->4)-beta-D-ManNAcA-(1->4)-D-GlcNAc-undecaprenyl diphosphate(3-) => (enterobacterial common antigen)x2 undecaprenyl-diphosphate + hydron + ditrans,polycis-undecaprenyl diphosphate(3-)  (periplasm)
   Genes: DKLNOOIN_03190 and DKLNOOIN_03181

58. Enterobacterial common antigen polymerase (periplasm)
   (enterobacterial common antigen)x2 undecaprenyl-diphosphate + alpha-D-FucNAc4-(1->4)-beta-D-ManNAcA-(1->4)-D-GlcNAc-undecaprenyl diphosphate(3-) => (enterobacterial common antigen)x3 undecaprenyl-diphosphate + hydron + ditrans,polycis-undecaprenyl diphosphate(3-)  (periplasm)
   Genes: DKLNOOIN_03190 and DKLNOOIN_03181

59. Enterobacterial common antigen polymerase (periplasm)
   (enterobacterial common antigen)x3 undecaprenyl-diphosphate + alpha-D-FucNAc4-(1->4)-beta-D-ManNAcA-(1->4)-D-GlcNAc-undecaprenyl diphosphate(3-) => (enterobacterial common antigen)x4 undecaprenyl-diphosphate + hydron + ditrans,polycis-undecaprenyl diphosphate(3-)  (periplasm)
   Genes: DKLNOOIN_03190 and DKLNOOIN_03181

60. UDP-glucuronate C-4'' decarboxylase, EC 1.1.1.305
   NAD(1-) + UDP-alpha-D-glucuronate(3-) => CO2 + NADH(2-) + UDP-beta-L-threo-pentopyranos-4-ulose(2-)  (cytosol)
   Genes: DKLNOOIN_04788
   Rhea 24702

61. UDP-4''-ketopentose:UDP-4-amino-4-deoxy-L-arabinose aminotransferase, EC 2.6.1.87
   L-glutamate(1-) + UDP-beta-L-threo-pentopyranos-4-ulose(2-) <=> 2-oxoglutarate(2-) + UDP-4-amino-4-deoxy-beta-L-arabinopyranose(1-)  (cytosol)
   Genes: DKLNOOIN_04790
   Rhea 24710

62. UDP-L-Ara4N formyltransferase, EC 2.1.2.13
   (6R)-10-formyltetrahydrofolate(2-) + UDP-4-amino-4-deoxy-beta-L-arabinopyranose(1-) => hydron + (6S)-5,6,7,8-tetrahydrofolate(2-) + UDP-4-deoxy-4-formamido-beta-L-arabinopyranose(2-)  (cytosol)
   Genes: DKLNOOIN_04788
   Rhea 24706

63. KDO(2)-lipid IV A transport via ABC system (periplasm to extracellular)
   ATP(4-) [cytosol] + H2O [cytosol] + (KDO)2-lipid IVA(6-) [periplasm] => ADP(3-) [cytosol] + hydron [cytosol] + (KDO)2-lipid IVA(6-) [extracellular space] + phosphate [cytosol]
   Genes: DKLNOOIN_02603 and DKLNOOIN_02604 and DKLNOOIN_03780 and DKLNOOIN_03778 and DKLNOOIN_03779 and DKLNOOIN_02347 and DKLNOOIN_01772

64. 3-hydroxybenzoyl-CoA thioesterase
   3-hydroxybenzoyl-CoA(4-) + H2O => 3-hydroxybenzoic acid + coenzyme A(4-)  (cytosol)
   Genes: DKLNOOIN_01815

65. Rhamanosyl-N-acetylglucosamyl-undecaprenyl diphosphate O-acetyltransferase (LPS O16 antigen biosynthesis)
   Rhamanosyl-N-acetylglucosamyl-undecaprenyl diphosphate + acetyl-CoA(4-) => O-acetyl-rhamanosyl-N-acetylglucosamyl-undecaprenyl diphosphate + coenzyme A(4-)  (cytosol)
   Genes: GAP

66. Glucosyltransferase I (LPS O16 antigen biosynthesis)
   O-acetyl-rhamanosyl-N-acetylglucosamyl-undecaprenyl diphosphate + UDP-alpha-D-glucose(2-) => Glucosyl-O-acetyl-rhamanosyl-N-acetylglucosamyl-undecaprenyl diphosphate + hydron + UDP(3-)  (cytosol)
   Genes: GAP

67. Galactofuranosyltransferase (LPS O16 antigen biosynthesis)
   Glucosyl-O-acetyl-rhamanosyl-N-acetylglucosamyl-undecaprenyl diphosphate + UDP-alpha-D-galactofuranose(2-) => Galactofuranosyl-glucosyl-O-acetyl-rhamanosyl-N-acetylglucosamyl-undecaprenyl diphosphate + hydron + UDP(3-)  (cytosol)
   Genes: GAP

68. Glucosyltransferase II (LPS O16 antigen biosynthesis)
   Galactofuranosyl-glucosyl-O-acetyl-rhamanosyl-N-acetylglucosamyl-undecaprenyl diphosphate + UDP-alpha-D-glucose(2-) => O16 antigen undecaprenyl diphosphate + hydron + UDP(3-)  (cytosol)

69. O16 antigen (flippase, cytoplasm to periplasm)
   O16 antigen undecaprenyl diphosphate [cytosol] => O16 antigen undecaprenyl diphosphate [periplasm]
   Genes: GAP

70. O16 antigen polymerase (periplasm)
   (O16 antigen)x2 undecaprenyl diphosphate + O16 antigen undecaprenyl diphosphate => (O16 antigen)x3 undecaprenyl diphosphate + hydron + ditrans,polycis-undecaprenyl diphosphate(3-)  (periplasm)
   Genes: GAP

71. O16 antigen polymerase (periplasm)
   (O16 antigen)x3 undecaprenyl diphosphate + O16 antigen undecaprenyl diphosphate => (O16 antigen)x4 undecaprenyl diphosphate + hydron + ditrans,polycis-undecaprenyl diphosphate(3-)  (periplasm)
   Genes: GAP

72. O16 antigen polymerase (periplasm)
   2 O16 antigen undecaprenyl diphosphate => (O16 antigen)x2 undecaprenyl diphosphate + hydron + ditrans,polycis-undecaprenyl diphosphate(3-)  (periplasm)
   Genes: GAP

Genes: DKLNOOIN_03342, DKLNOOIN_01868, DKLNOOIN_02211, DKLNOOIN_01398, DKLNOOIN_04028, DKLNOOIN_01282, DKLNOOIN_00460, DKLNOOIN_04674, DKLNOOIN_02191, DKLNOOIN_02170, DKLNOOIN_03356, DKLNOOIN_03920, DKLNOOIN_01050, DKLNOOIN_03781, DKLNOOIN_02214, DKLNOOIN_02304, DKLNOOIN_01243, DKLNOOIN_02212, DKLNOOIN_03353, DKLNOOIN_01790, DKLNOOIN_03344, DKLNOOIN_01399, DKLNOOIN_03190, DKLNOOIN_03181, DKLNOOIN_03349, DKLNOOIN_03352, DKLNOOIN_04786, DKLNOOIN_03183, DKLNOOIN_04788, DKLNOOIN_04790, DKLNOOIN_04789, DKLNOOIN_04787, DKLNOOIN_04784, DKLNOOIN_04785, DKLNOOIN_03354, DKLNOOIN_03355, DKLNOOIN_03351, DKLNOOIN_03346, DKLNOOIN_03347, DKLNOOIN_03348, DKLNOOIN_03345, DKLNOOIN_03350, DKLNOOIN_03428, DKLNOOIN_02603, DKLNOOIN_02604, DKLNOOIN_03780, DKLNOOIN_03778, DKLNOOIN_03779, DKLNOOIN_02347, DKLNOOIN_01772, DKLNOOIN_04870, DKLNOOIN_01815, GAP, DKLNOOIN_03343

Subsystem: Lipopolysaccharide Biosynthesis / Recycling